Lysine degradation in Fusobacterium mortiferum ATCC 9817
Subsystem of 469616.30 (emmamglass/PATHGENN), a genome-scale metabolic model of Fusobacterium mortiferum ATCC 9817. It holds 3 reactions and 4 genes.
The model file names no subsystems; reactions are grouped by the subsystem or pathway that their identifiers have in BiGG, VMH, KEGG or MetaCyc, so a group may be only a fragment of its pathway.
Identifiers like mmq:MmarC5_0609 are KEGG genes, often of other species, which seem to stand in for this genome's matching genes.

1. L-Lysine 2,3-aminomutase, EC 5.4.3.2
   L-Lysine <=> L-beta-Lysine  (cytosol)
   Genes: mmq:MmarC5_0609

2. Butanoyl-CoA:acetoacetate CoA-transferase, EC 2.8.3.9
   Acetoacetate + Butyryl-CoA <=> Acetoacetyl-CoA + Butyrate  (cytosol)
   Genes: fmo:C4N19_04930 or fmo:C4N19_04925

3. L-lysine 6-monooxygenase (NADPH), EC 1.14.13.59
   NADPH + O2 + L-Lysine => N6-Hydroxy-L-lysine + H2O + NADP  (cytosol)
   Genes: fne:FSDG_01143

Genes: mmq:MmarC5_0609, fmo:C4N19_04930, fmo:C4N19_04925, fne:FSDG_01143